Generated by homology with MetaCyc database (JunGeng/Microbiota-D3): urea cycle
Organism: Streptococcus thermophilus JIM 8232
3 reactions and 3 genes.

- carbamoyl phosphate + L-ornithine ⇌ L-citrulline + H+ + phosphate in the system. L-ornithine carbamoyltransferase;ornithine carbamoyltransferase, catabolic (EC 2.1.3.3), encoded by WP_014621346.1.
- ATP + L-aspartate + L-citrulline → AMP + L-arginino-succinate + diphosphate + H+ in the system. arginosuccinate synthetase;argininosuccinate synthase (EC 6.3.4.5), encoded by H0506_RS08295.
- L-arginino-succinate ⇌ L-arginine + fumarate in the system. argininosuccinate lyase;argininosuccinase (EC 4.3.2.1), encoded by argH.

Genes: H0506_RS08295, argH, WP_014621346.1